Transport, Outer Membrane in an organism or community that the file does not name
Subsystem of SRR9220244.asm1 (Gibbons-Lab/2021_microbiome_course_data), a genome-scale metabolic model of an organism or community that the file does not name. It holds 86 reactions and 27 genes.
The model file names no subsystems; reactions are grouped by the subsystem or pathway that their identifiers have in BiGG, VMH, KEGG or MetaCyc, so a group may be only a fragment of its pathway.

1. 1,4-alpha-D-glucan transport via diffusion (extracellular to periplasm) irreversible (14GLUCANtexi), EC 2.4.1.161
   1,4-alpha-D-glucan [extracellular space] => 1,4-alpha-D-glucan [periplasm]
   Genes: k141_247_12

2. 2 5 diketo D gluconate transport via diffusion  extracellular to periplasm (25DKGLCNtex)
   2,5-diketo-D-gluconate [extracellular space] <=> 2,5-diketo-D-gluconate [periplasm]

3. 3-methylbutanoic acid transport via diffusion (extracellular to periplasm) (3MBtex)
   3-Methylbutanoic acid [extracellular space] <=> 3-Methylbutanoic acid [periplasm]

4. 3OXOADPt LPAREN ex RPAREN (3OXOADPt_ex)
   3-Oxoadipate [extracellular space] <=> 3-Oxoadipate [periplasm]

5. P-aminobenzoyl glutamate transport via diffusion (extracellular to periplasm) (4ABZGLUtex)
   4-aminobenzoyl-glutamate [extracellular space] <=> 4-aminobenzoyl-glutamate [periplasm]
   Genes: k141_130_25 or k141_22_21 or k141_253_1 or k141_34_20

6. 6 acetylthiohexanoic acid transport via diffusion  extracellular to periplasm (6ATHAtexi)
   6 acetylthiohexanoic acid [extracellular space] => 6 acetylthiohexanoic acid [periplasm]

7. N-acetylneuraminate transport via diffusion (extracellular to periplasm) (ACNAMtex)
   N-Acetylneuraminate [extracellular space] <=> N-Acetylneuraminate [periplasm]
   Genes: k141_130_25 or k141_157_1 or k141_22_21

8. Adenosine transport via diffusion (extracellular to periplasm) (ADNtex)
   Adenosine [extracellular space] <=> Adenosine [periplasm]
   Genes: k141_240_2

9. Ai2 transport, outer membrane (AI2tex)
   (2R,4S)-2-methyl-2,3,3,4-tetrahydroxytetrahydrofuran [extracellular space] <=> (2R,4S)-2-methyl-2,3,3,4-tetrahydroxytetrahydrofuran [periplasm]
   Genes: k141_130_25 or k141_22_21 or k141_253_1 or k141_34_20

10. L Alaninylhistidine transport via diffusion  extracellular to periplasm (ALAHIStex)
   L alaninylhistidine [extracellular space] <=> L alaninylhistidine [periplasm]

11. L Alaninylleucine transport via diffusion  extracellular to periplasm (ALALEUtex)
   L alaninylleucine [extracellular space] <=> L alaninylleucine [periplasm]

12. L Alaninylthreonine transport via diffusion  extracellular to periplasm (ALATHRtex)
   L alaninylthreonine [extracellular space] <=> L alaninylthreonine [periplasm]

13. L Alaninyltryptophan transport via diffusion  extracellular to periplasm (ALATRPtex)
   L alaninyltryptophan [extracellular space] <=> L alaninyltryptophan [periplasm]

14. Ampicilin transport  extracellular (APCtex)
   Ampicillin [extracellular space] <=> Ampicillin [periplasm]

15. Arsenate transporter (extracellular to periplasm) (ASO4tex)
   Arsenate [extracellular space] <=> Arsenate [periplasm]

16. Benzoate transport via diffusion (extracellular to periplasm) (BZtex)
   Benzoate [extracellular space] <=> Benzoate [periplasm]

17. L Carnosine transport via diffusion  extracellular to periplasm (CARNtex)
   L-Carnosine [extracellular space] <=> L-Carnosine [periplasm]

18. Chloramphenicol transport via TolC system (CMtpp)
   Chloramphenicol [periplasm] + H+ [periplasm] => Chloramphenicol [extracellular space] + H+ [cytosol]
   Genes: (k141_132_11 and k141_241_17 and k141_60_41) or (k141_173_10 and k141_241_17 and k141_241_18) or (k141_241_17 and k141_241_18 and k141_60_41) or (k141_68_28 and k141_68_29 and k141_68_30)

19. Co transport via diffusion (extracellular to periplasm) (COt_1)
   Carbon monoxide [extracellular space] <=> Carbon monoxide [periplasm]
   Genes: none (spontaneous)

20. Coprogen transport via ton system (extracellular) (CPGNtonex)
   Coprogen [extracellular space] + H+ [periplasm] => Coprogen [periplasm] + H+ [cytosol]
   Genes: (k141_124_18 and k141_124_19 and k141_220_8) or (k141_124_18 and k141_124_19 and k141_220_8 and k141_233_43)

21. Creatine transport via diffusion  extracellular to periplasm (CREATtex)
   Creatine cytosol [extracellular space] <=> Creatine cytosol [periplasm]

22. Cupper transport via ton system  extracellular (CU2tonex)
   Copper [extracellular space] + H+ [periplasm] => Copper [periplasm] + H+ [cytosol]
   Genes: k141_124_18 and k141_124_19

23. Deoxyadenosine transport via diffusion (extracellular to periplasm) (DADNtex)
   Deoxyadenosine [extracellular space] <=> Deoxyadenosine [periplasm]
   Genes: k141_240_2

24. Deoxycytidine transport via diffusion (extracellular to periplasm) (DCYTtex)
   Deoxycytidine [extracellular space] <=> Deoxycytidine [periplasm]
   Genes: k141_240_2

25. Fatty acid (dodecanoate) transport via facilitated irreversible diffusion (extracellular to periplasm) (DDCAtexi)
   Dodecanoate (n-C12:0) [extracellular space] => Dodecanoate (n-C12:0) [periplasm]
   Genes: k141_130_160

26. D ornithine transport via diffusion  extracellular to periplasm (DORNtex)
   D-Ornithine [extracellular space] <=> D-Ornithine [periplasm]

27. Doxorubicin transport via TolC system (DOXRBCNtpp)
   Doxorubicin [periplasm] + H+ [periplasm] => Doxorubicin [extracellular space] + H+ [cytosol]
   Genes: (k141_132_11 and k141_241_17 and k141_60_41) or (k141_241_17 and k141_241_18 and k141_60_41)

28. Deoxyuridine transport via diffusion (extracellular to periplasm) (DURItex)
   Deoxyuridine [extracellular space] <=> Deoxyuridine [periplasm]
   Genes: k141_240_2

29. D valine transport via diffusion  extracellular to periplasm (DVALtex)
   D Valine [extracellular space] <=> D Valine [periplasm]

30. FAD transport, outer membrane (FADtex)
   Flavin adenine dinucleotide oxidized [periplasm] <=> Flavin adenine dinucleotide oxidized [extracellular space]
   Genes: k141_130_25 or k141_22_21 or k141_253_1 or k141_34_20

31. Ferric-dicitrate transport via ton system (extracellular) (FE3DCITtonex)
   Fe(III)dicitrate [extracellular space] + H+ [periplasm] => Fe(III)dicitrate [periplasm] + H+ [cytosol]
   Genes: (k141_124_18 and k141_124_19 and k141_78_3) or (k141_124_18 and k141_124_19 and k141_220_8 and k141_3_73) or (k141_124_18 and k141_124_19 and k141_220_8 and k141_78_3)

32. Ferric 2,3-dihydroxybenzoylserine transport via ton system (extracellular) (FE3DHBZStonex)
   Ferric 2,3-dihydroxybenzoylserine [extracellular space] + H+ [periplasm] => Ferric 2,3-dihydroxybenzoylserine [periplasm] + H+ [cytosol]
   Genes: (k141_124_18 and k141_124_19 and k141_220_8) or (k141_124_18 and k141_124_19 and k141_197_76 and k141_220_8) or (k141_124_18 and k141_124_19 and k141_207_22 and k141_220_8)

33. Fe(III)hydroxamine transport via ton system (extracellular) (FE3HOXtonex)
   Fe(III)hydroxamate [extracellular space] + H+ [periplasm] => Fe(III)hydroxamate [periplasm] + H+ [cytosol]
   Genes: (k141_124_18 and k141_124_19 and k141_220_8) or (k141_124_18 and k141_124_19 and k141_220_8 and k141_40_17)

34. Fe-enterobactin transport via ton system (extracellular) (FEENTERtonex)
   Fe-enterobactin [extracellular space] + H+ [periplasm] => Fe-enterobactin [periplasm] + H+ [cytosol]
   Genes: (k141_124_18 and k141_124_19 and k141_196_45) or (k141_124_18 and k141_124_19 and k141_220_8) or (k141_124_18 and k141_124_19 and k141_196_45 and k141_220_8)

35. Ferroxamine transport via ton system (extracellular) (FEOXAMtonex)
   Generic ferrioxamine-Fe-III [extracellular space] + H+ [periplasm] => Generic ferrioxamine-Fe-III [periplasm] + H+ [cytosol]
   Genes: (k141_124_18 and k141_124_19 and k141_220_8) or (k141_124_18 and k141_124_19 and k141_40_17) or (k141_124_18 and k141_124_19 and k141_220_8 and k141_40_17)

36. FMN transport, outer membrane (FMNtex)
   FMN C17H19N4O9P [periplasm] <=> FMN C17H19N4O9P [extracellular space]
   Genes: k141_130_25 or k141_22_21 or k141_253_1 or k141_34_20

37. Fusidic acid transport via TolC system (FUSAtpp)
   Fusidic acid [periplasm] + H+ [periplasm] => Fusidic acid [extracellular space] + H+ [cytosol]
   Genes: (k141_132_11 and k141_241_17 and k141_60_41) or (k141_241_17 and k141_241_18 and k141_60_41)

38. L Glycinylglutamine transport via diffusion  extracellular to periplasm (GLYGLNtex)
   L glycinylglutamine [extracellular space] <=> L glycinylglutamine [periplasm]

39. L Histidinylglycine transport via diffusion  extracellular to periplasm (GLYGLUtex)
   L glycinylglutamate [extracellular space] <=> L glycinylglutamate [periplasm]

40. L Glycinylglycine transport via diffusion  extracellular to periplasm (GLYGLYtex)
   Glycylglycine [extracellular space] <=> Glycylglycine [periplasm]

41. L Glycinylmethionine transport via diffusion  extracellular to periplasm (GLYMETtex)
   L Glycinylmethionine [extracellular space] <=> L Glycinylmethionine [periplasm]

42. L GlyPhe transport via diffusion  extracellular to periplasm (GLYPHEtex)
   Glycylphenylalanine [extracellular space] <=> Glycylphenylalanine [periplasm]

43. L Glycinylserine transport via diffusion  extracellular to periplasm (GLYSERtex)
   L glycinylserine [extracellular space] <=> L glycinylserine [periplasm]

44. Guanine transport via diffusion (extracellular to periplasm) (GUAtex)
   Guanine [extracellular space] <=> Guanine [periplasm]
   Genes: k141_240_2

45. S 3 Hydroxyacetylthio acid transport diffusion C40  extracellularperiplasm (HAT40tex)
   3 Hydroxy 4 acetylthiobutanoic acid [periplasm] <=> 3 Hydroxy 4 acetylthiobutanoic acid [extracellular space]

46. Hexadecanoate transport via facilitated irreversible diffusion (extracellular to periplasm) (HDCAtexi)
   Hexadecanoate (n-C16:0) [extracellular space] => Hexadecanoate (n-C16:0) [periplasm]
   Genes: k141_130_160

47. Hexadecenoate transport via facilitated irreversible diffusion (extracellular to periplasm) (HDCEAtexi)
   Hexadecenoate (n-C16:1) [extracellular space] => Hexadecenoate (n-C16:1) [periplasm]
   Genes: k141_130_160

48. L Histidinylglycine transport via diffusion  extracellular to periplasm (HISGLYtex)
   L histidinylglycine [extracellular space] <=> L histidinylglycine [periplasm]

49. L Histidinylhistidine transport via diffusion  extracellular to periplasm (HISHIStex)
   L histidinylhistidine [extracellular space] <=> L histidinylhistidine [periplasm]

50. 4-hydroxyphenylacetate transport via diffusion (extracellular to periplasm) (HPAtex)
   4-Hydroxyphenylacetate [extracellular space] <=> 4-Hydroxyphenylacetate [periplasm]
   Genes: k141_130_25 or k141_22_21 or k141_253_1 or k141_34_20

51. Heptanoate transport via diffusion  extracellular to periplasm (HPAtexi)
   Heptanoate [extracellular space] => Heptanoate [periplasm]

52. Inosine transport via diffusion (extracellular to periplasm) (INStex)
   Inosine [extracellular space] <=> Inosine [periplasm]
   Genes: k141_240_2

53. Leucylleucine transport via diffusion  extracellular to periplasm (LEULEUtex)
   Leucylleucine [extracellular space] <=> Leucylleucine [periplasm]

54. Linoleic acid  n C182  transport periplasm (LNLCtexi)
   Linoleic acid (all cis C18:2) n-6 [extracellular space] => Linoleic acid (all cis C18:2) n-6 [periplasm]

55. Maltohexaose transport via diffusion (extracellular to periplasm) irreversible (MALTHXtexi)
   Maltohexaose [extracellular space] => Maltohexaose [periplasm]
   Genes: k141_247_12

56. MaltopentaoseMaltotriose transport via diffusion (extracellular to periplasm) irreversible (MALTPTtexi)
   Maltopentaose [extracellular space] => Maltopentaose [periplasm]
   Genes: k141_247_12

57. Maltotriose transport via diffusion (extracellular to periplasm) irreversible (MALTTRtexi)
   Maltotriose [extracellular space] => Maltotriose [periplasm]
   Genes: k141_247_12

58. MaltotetraoseMaltotriose transport via diffusion (extracellular to periplasm) irreversible (MALTTTRtexi)
   Maltotetraose [extracellular space] => Maltotetraose [periplasm]
   Genes: k141_247_12

59. MaltoseMaltotriose transport via diffusion (extracellular to periplasm) irreversible (MALTtexi)
   Maltose [extracellular space] => Maltose [periplasm]
   Genes: k141_247_12

60. 1-O-methyl-Beta-D-glucuronate via diffusion (extracellular) (METGLCURtex)
   1-O-methyl-Beta-D-glucuronate [extracellular space] <=> 1-O-methyl-Beta-D-glucuronate [periplasm]
   Genes: k141_130_25 or k141_22_21 or k141_253_1 or k141_34_20

61. Myo-inositol phosphate transport via diffusion (extracellular to periplasm) (MINOHPtexi)
   Myo-Inositol hexakisphosphate [extracellular space] => Myo-Inositol hexakisphosphate [periplasm]

62. M xylene  outer membrane porin transport (M_Xylt1)
   M-Xylene [extracellular space] <=> M-Xylene [periplasm]

63. Nonanoate transport via diffusion  extracellular to periplasm (NONAtexi)
   Nonanoate [extracellular space] => Nonanoate [periplasm]

64. Octadecanoate transport via facilitated irreversible diffusion (extracellular to periplasm) (OCDCAtexi)
   Octadecanoate (n-C18:0) [extracellular space] => Octadecanoate (n-C18:0) [periplasm]
   Genes: k141_130_160

65. Octadecenoate (n-C18:1) transport via facilitated irreversible diffusion (extracellular to periplasm) (OCDCEAtexi)
   Octadecenoate (n-C18:1) [extracellular space] => Octadecenoate (n-C18:1) [periplasm]
   Genes: k141_130_160

66. Pentasulfonate transport via diffusion  extracellular to periplasm (PENTSOtex)
   Pentanesulfonate [extracellular space] <=> Pentanesulfonate [periplasm]

67. 1  Phenyldecanoic acid transport via diffusion  extracellular to periplasm (PHEDCAtexi)
   10 Phenyldecanoic acid [extracellular space] => 10 Phenyldecanoic acid [periplasm]

68. 7 Phenylheptanoic acid transport via diffusion  extracellular to periplasm (PHEHPAtexi)
   7 Phenylheptanoic acid [extracellular space] => 7 Phenylheptanoic acid [periplasm]

69. 6 Phenylhexanoic transport via diffusion  extracellular to periplasm (PHEHXAtexi)
   6 Phenylhexanoic acid [extracellular space] => 6 Phenylhexanoic acid [periplasm]

70. Heme ton dependend transport system  extracellular to periplasm (PHEMEtonex)
   H+ [periplasm] + Protoheme [extracellular space] => H+ [cytosol] + Protoheme [periplasm]
   Genes: k141_124_18 and k141_124_19 and k141_135_5

71. 9 Phenylnonanoic acid transport via diffusion  extracellular to periplasm (PHENONAtexi)
   9 Phenylnonanoic acid [extracellular space] => 9 Phenylnonanoic acid [periplasm]

72. 8 Phenyloctanoic acid transport via diffusion  extracellular to periplasm (PHEOCTAtexi)
   8 Phenyloctanoic acid [extracellular space] => 8 Phenyloctanoic acid [periplasm]

73. 5 Phenylvaleric acid transport via diffusion  extracellular to periplasm (PHEPTtexi)
   5 phenylvaleric acid [extracellular space] => 5 phenylvaleric acid [periplasm]

74. Pentanoate transport via diffusion (extracellular to periplasm) (PTAtex)
   Pentanoate [extracellular space] <=> Pentanoate [periplasm]

75. 6E  Octadec 6 enoic acid transport via facilitated irreversible diffusion  extracellular to periplasm (PTSLAtexi)
   Petroselaidic acid [extracellular space] => Petroselaidic acid [periplasm]

76. P xylene  outer membrane porin transport (P_Xylt1)
   P-methyltoluene [extracellular space] <=> P-methyltoluene [periplasm]

77. Salmochelin S4 Fe III transport via ton system extracellular (SALCHS4FEtonex)
   H+ [periplasm] + Salmochelin-S4-Fe-III [extracellular space] => H+ [cytosol] + Salmochelin-S4-Fe-III [periplasm]
   Genes: (k141_124_18 and k141_124_19 and k141_196_45 and k141_220_8) or (k141_124_18 and k141_124_19 and k141_207_22 and k141_220_8)

78. Siroheme ton dependend transport system  extracellular to periplasm (SHEMEtonex)
   H+ [periplasm] + Siroheme [extracellular space] => H+ [cytosol] + Siroheme [periplasm]
   Genes: k141_124_18 and k141_124_19 and k141_135_5

79. Trinitrotoluene transport via diffusion  extracellular to periplasm  irreversible (TNTtex)
   2 4 6 Trinitrotoluene [extracellular space] => 2 4 6 Trinitrotoluene [periplasm]

80. Tetradecanoate transport via facilitated irreversible diffusion (extracellular to periplasm) (TTDCAtexi)
   Tetradecanoate (n-C14:0) [extracellular space] => Tetradecanoate (n-C14:0) [periplasm]
   Genes: k141_130_160

81. Tetradecenoate transport via facilitated irreversible diffusion (extracellular to periplasm) (TTDCEAtexi)
   Tetradecenoate (n-C14:1) [extracellular space] => Tetradecenoate (n-C14:1) [periplasm]
   Genes: k141_130_160

82. Tetracycline transport via TolC system (TTRCYCtpp)
   H+ [periplasm] + Tetracycline [periplasm] => H+ [cytosol] + Tetracycline [extracellular space]
   Genes: (k141_132_11 and k141_241_17 and k141_60_41) or (k141_173_10 and k141_241_17 and k141_241_18) or (k141_241_17 and k141_241_18 and k141_60_41) or (k141_68_28 and k141_68_29 and k141_68_30)

83. Uridine transport via diffusion (extracellular to periplasm) (URItex)
   Uridine [extracellular space] <=> Uridine [periplasm]
   Genes: k141_240_2

84. Vacenic acid  transport via  extracellular to periplasm (VACCtex)
   Vaccenic acid [extracellular space] => Vaccenic acid [periplasm]

85. Novobiocin transport via diffusion (extracellular to periplasm) (NOVBCNtex)
   Novobiocin [extracellular space] <=> Novobiocin [periplasm]
   Genes: none (spontaneous)

86. Novobiocin transport via TolC system (NOVBCNtpp)
   H+ [periplasm] + Novobiocin [periplasm] => H+ [cytosol] + Novobiocin [extracellular space]
   Genes: (k141_132_11 and k141_241_17 and k141_60_41) or (k141_241_17 and k141_241_18 and k141_60_41)

Genes: k141_247_12, k141_130_25, k141_22_21, k141_253_1, k141_34_20, k141_157_1, k141_240_2, k141_132_11, k141_241_17, k141_60_41, k141_173_10, k141_241_18, k141_68_28, k141_68_29, k141_68_30, k141_124_18, k141_124_19, k141_220_8, k141_233_43, k141_130_160, k141_78_3, k141_3_73, k141_197_76, k141_207_22, k141_40_17, k141_196_45, k141_135_5